Phosphatidylcholine Biosynthesis PC(20:1(11Z)/20:3(8Z,11Z,14Z)) (SMP0080732, PW081748)

Organism: Bos taurus
Category: Metabolic

Description
Phosphatidylcholines (PC) are a class of phospholipids that incorporate a phosphocholine headgroup into a diacylglycerol backbone. They are the most abundant phospholipid in eukaryotic cell membranes and has both structural and signalling roles. In eukaryotes, there exist two phosphatidylcholine biosynthesis pathways: the Kennedy pathway and the methylation pathway. The Kennedy pathway begins with the direct phosphorylation of free choline into phosphocholine followed by conversion into CDP-choline and subsequently phosphatidylcholine. It is the major synthesis route in animals. The methylation pathway involves the 3 successive methylations of phosphatidylethanolamine to form phosphatidylcholine. The first reaction of the Kennedy pathway involves the cytosol-localized enzyme choline/ethanolamine kinase catalyzing the conversion of choline into phosphocholine. Second, choline-phosphate cytidylyltransferase, localized to the endoplasmic reticulum membrane, catalyzes the conversion of phosphocholine to CDP-choline. Last, choline/ethanolaminephosphotransferase catalyzes phosphatidylcholine biosynthesis from CDP-choline. It requires either magnesium or manganese ions as cofactors. A parallel Kennedy pathway forms phosphatidylethanolamine from ethanolamine - the only difference being a different enzyme, ethanolamine-phosphate cytidylyltransferase, catalyzing the second step. Phosphatidylethanolamine is also synthesized from phosphatidylserine in the mitochondrial membrane by phosphatidylserine decarboxylase. Phosphatidylethanolamine funnels into the methylation pathway in which phosphatidylethanolamine N-methyltransferase (PEMT) then catalyzes three sequential N-methylation steps to convert phosphatidylethanolamine to phosphatidylcholine. PEMT uses S-adenosyl-L-methionine as a methyl donor.

Proteins
Phosphatidylethanolamine N-methyltransferase (PEMT, Q7YRH6); Phosphatidylserine decarboxylase proenzyme, mitochondrial (PISD, Q58DH2); Ethanolamine-phosphate cytidylyltransferase (PCYT2, Q5EA75); Choline kinase alpha (CHKA, F1MI39); Ethanolaminephosphotransferase 1 (SELENOI, Q17QM4)

Metabolites
Adenosine diphosphate; Adenosine triphosphate; CDP-Choline; CDP-Ethanolamine; Carbon dioxide; Choline; Cytidine monophosphate; Cytidine triphosphate; DG(20:1(11Z)/20:3(8Z,11Z,14Z)/0:0); Ethanolamine; Hydrogen Ion; O-Phosphoethanolamine; PC(20:1(11Z)/20:3(8Z,11Z,14Z)); PE(20:1(11Z)/20:3(8Z,11Z,14Z)); PE-NMe(20:1(11Z)/20:3(8Z,11Z,14Z)); PE-NMe2(20:1(11Z)/20:3(8Z,11Z,14Z)); PS(20:1(11Z)/20:3(8Z,11Z,14Z)); Phosphorylcholine; Pyrophosphate; S-Adenosylhomocysteine; S-Adenosylmethionine

Reactions and transport
1. PS(20:1(11Z)/20:3(8Z,11Z,14Z)) => PE(20:1(11Z)/20:3(8Z,11Z,14Z)) + Carbon dioxide; catalysed by Phosphatidylserine decarboxylase proenzyme, mitochondrial (PISD)
2. Transport: PE(20:1(11Z)/20:3(8Z,11Z,14Z)) [Mitochondrial Inner Membrane] => PE(20:1(11Z)/20:3(8Z,11Z,14Z)) [Mitochondrial membrane]
3. Transport: PE(20:1(11Z)/20:3(8Z,11Z,14Z)) [Endoplasmic Reticulum Membrane] => PE(20:1(11Z)/20:3(8Z,11Z,14Z)) [Mitochondrial membrane]
4. PE(20:1(11Z)/20:3(8Z,11Z,14Z)) + S-Adenosylmethionine => S-Adenosylhomocysteine + PE-NMe(20:1(11Z)/20:3(8Z,11Z,14Z)); catalysed by Phosphatidylethanolamine N-methyltransferase (PEMT)
5. PE-NMe(20:1(11Z)/20:3(8Z,11Z,14Z)) + S-Adenosylmethionine => S-Adenosylhomocysteine + PE-NMe2(20:1(11Z)/20:3(8Z,11Z,14Z)); catalysed by Phosphatidylethanolamine N-methyltransferase (PEMT); EC 2.1.1.71
6. PE-NMe2(20:1(11Z)/20:3(8Z,11Z,14Z)) + S-Adenosylmethionine => S-Adenosylhomocysteine + PC(20:1(11Z)/20:3(8Z,11Z,14Z)); catalysed by Phosphatidylethanolamine N-methyltransferase (PEMT); EC 2.1.1.71
7. Transport: PC(20:1(11Z)/20:3(8Z,11Z,14Z)) [Endoplasmic Reticulum Membrane] => PC(20:1(11Z)/20:3(8Z,11Z,14Z)) [Mitochondrial membrane]
8. Ethanolamine + Adenosine triphosphate => Adenosine diphosphate + Hydrogen Ion + O-Phosphoethanolamine; catalysed by Choline kinase alpha (CHKA); EC 2.7.1.82
9. Cytidine triphosphate + O-Phosphoethanolamine => CDP-Ethanolamine + Pyrophosphate; catalysed by Ethanolamine-phosphate cytidylyltransferase (PCYT2); EC 2.7.7.14
10. CDP-Ethanolamine + DG(20:1(11Z)/20:3(8Z,11Z,14Z)/0:0) => Cytidine monophosphate + PE(20:1(11Z)/20:3(8Z,11Z,14Z)); catalysed by Ethanolaminephosphotransferase 1 (SELENOI)
11. Choline + Adenosine triphosphate => Adenosine diphosphate + Phosphorylcholine; catalysed by Choline kinase alpha (CHKA)
12. Cytidine triphosphate + Phosphorylcholine => CDP-Choline + Pyrophosphate; catalysed by Ethanolamine-phosphate cytidylyltransferase (PCYT2); EC 2.7.7.15
13. DG(20:1(11Z)/20:3(8Z,11Z,14Z)/0:0) + CDP-Choline => Cytidine monophosphate + Hydrogen Ion + PC(20:1(11Z)/20:3(8Z,11Z,14Z)); catalysed by Ethanolaminephosphotransferase 1 (SELENOI)